AGORA 1.03 Klebsiella pneumoniae pneumoniae MGH78578: Pentose phosphate pathway
Organism: Klebsiella pneumoniae pneumoniae MGH78578
28 reactions and 44 genes.

1. Deoxyribokinase (DRBK), EC 2.7.1.15
   ATP + 2-deoxy-D-ribose → 2-deoxy-D-ribose 5-phosphate(2-) + ADP + H+  (cytosol)
   Genes: 272620.3.peg.1740 or 272620.3.peg.352 or 272620.3.peg.4200 or 272620.3.peg.657

2. 2-Deoxy-D-ribose-5-phosphate acetaldehyde-lyase (DRPAr)
   2-deoxy-D-ribose 5-phosphate(2-) ⇌ acetaldehyde + Glyceraldehyde 3-phosphate  (cytosol)
   Genes: 272620.3.peg.1720 or 272620.3.peg.4849

3. Transaldolase (TALA), EC 2.2.1.2
   Glyceraldehyde 3-phosphate + Sedoheptulose 7-phosphate ⇌ D-Erythrose 4-phosphate + D-Fructose 6-phosphate  (cytosol)
   Genes: 272620.9.peg.1155 or 272620.9.peg.2816 or 272620.3.peg.4284 or 272620.9.peg.8

4. Sedoheptulose 1,7-bisphosphate D-glyceraldehyde-3-phosphate-lyase (FBA3), EC 4.1.2, 4.1.2.13
   Sedoheptulose 1,7-bisphosphate ⇌ Dihydroxyacetone phosphate + D-Erythrose 4-phosphate  (cytosol)
   Genes: 272620.3.peg.2553 or 272620.3.peg.3359 or 272620.3.peg.351

5. Transketolase (TKT2), EC 2.2.1.1
   D-Erythrose 4-phosphate + D-xylulose 5-phosphate(2-) ⇌ D-Fructose 6-phosphate + Glyceraldehyde 3-phosphate  (cytosol)
   Genes: 272620.3.peg.1144 or 272620.9.peg.2817 or 272620.3.peg.3362 or (272620.3.peg.612 and 272620.3.peg.613) or (272620.3.peg.842 and 272620.3.peg.843)

6. Transketolase (TKT1), EC 2.2.1.1
   alpha-D-Ribose 5-phosphate + D-xylulose 5-phosphate(2-) ⇌ Glyceraldehyde 3-phosphate + Sedoheptulose 7-phosphate  (cytosol)
   Genes: 272620.3.peg.1144 or 272620.9.peg.2817 or 272620.3.peg.3362 or (272620.3.peg.612 and 272620.3.peg.613) or (272620.3.peg.842 and 272620.3.peg.843)

7. ATPSedoheptulose 7-phosphate 1-phosphotransferase (PFK_3), EC 2.7.1, 2.7.1.11
   ATP + Sedoheptulose 7-phosphate → ADP + H+ + Sedoheptulose 1,7-bisphosphate  (cytosol)
   Genes: 272620.3.peg.4234 or 272620.3.peg.4265

8. 2-Deoxy-D-Ribose 1-Phosphate 1, 5-Phosphomutase Ec:5.4.2.7 (r0570)
   2-Deoxy-D-ribose 1-phosphate ⇌ 2-deoxy-D-ribose 5-phosphate(2-)  (cytosol)
   Genes: 272620.3.peg.4851

9. beta-D-Glucose-6-phosphateNADP+ 1-oxoreductase (G6PBDH), EC 1.1.1.363, 1.1.1.49
   beta-D-glucose 6-phosphate + NADP+ ⇌ 6-phospho-D-glucono-1,5-lactone + H+ + NADPH  (cytosol)
   Genes: 272620.3.peg.2382

10. Glucose 6-Phosphate Dehydrogenase (G6PDH2r), EC 1.1.1.363, 1.1.1.49
   D-Glucose 6-phosphate + NADP+ ⇌ 6-phospho-D-glucono-1,5-lactone + H+ + NADPH  (cytosol)
   Genes: 272620.3.peg.2382

11. 6-Phosphogluconolactonase (PGL), EC 3.1.1.31
   6-phospho-D-glucono-1,5-lactone + H2O → 6-Phospho-D-gluconate + H+  (cytosol)
   Genes: 272620.9.peg.802

12. 6-phosphogluconate dehydratase (EDD), EC 4.2.1.12
   6-Phospho-D-gluconate → 2-Dehydro-3-deoxy-D-gluconate 6-phosphate + H2O  (cytosol)
   Genes: 272620.3.peg.2381

13. 2-dehydro-3-deoxy-phosphogluconate aldolase (EDA), EC 4.1.2.14, 4.1.2.55
   2-Dehydro-3-deoxy-D-gluconate 6-phosphate → Glyceraldehyde 3-phosphate + pyruvate  (cytosol)

14. Phosphogluconate Dehydrogenase (GND), EC 1.1.1.351, 1.1.1.44
   6-Phospho-D-gluconate + NADP+ → CO2 + NADPH + D-ribulose 5-phosphate(2-)  (cytosol)
   Genes: 272620.3.peg.2504

15. Ribulose 5-Phosphate 3-Epimerase (RPE), EC 5.1.3.1
   D-ribulose 5-phosphate(2-) ⇌ D-xylulose 5-phosphate(2-)  (cytosol)
   Genes: 272620.3.peg.1756 or 272620.3.peg.3799

16. Ribose-5-Phosphate Isomerase (RPI), EC 5.3.1.6
   alpha-D-Ribose 5-phosphate ⇌ D-ribulose 5-phosphate(2-)  (cytosol)
   Genes: 272620.3.peg.1142 or 272620.9.peg.3372

17. Glucose dehydrogenase (ubiquinone-8 as acceptor) (GLCDe)
   D-glucose [extracellular space] + H2O [extracellular space] + Ubiquinone-8 [cytosol] → D-gluconate [extracellular space] + H+ [extracellular space] + Ubiquinol-8 [cytosol]
   Genes: 272620.3.peg.134 or 272620.3.peg.885

18. beta-D-Glucose:quinone 1-oxoreductase (menaquinone) (GNOXmq)
   beta D-glucose + Menaquinone 8 ⇌ Gluconolactone + Menaquinol 8  (cytosol)
   Genes: 272620.3.peg.134

19. D-Glucono-1,5-lactone lactonohydrolase (G15LACH)
   Gluconolactone + H2O ⇌ D-gluconate + H+  (cytosol)
   Genes: 272620.9.peg.4046

20. gluconate 2-dehydrogenase (acceptor) (AC2DHOR)
   FAD + D-gluconate → 2-Dehydro-D-gluconate + FADH2  (cytosol)
   Genes: 272620.3.peg.2093 and 272620.3.peg.2094 and 272620.3.peg.2095

21. gluconokinase (GNK), EC 2.7.1.12
   ATP + D-gluconate → 6-Phospho-D-gluconate + ADP + H+  (cytosol)
   Genes: 272620.3.peg.3843

22. beta-D-Glucose:quinone 1-oxoreductase (ubiquinone) (GNOXuq)
   beta D-glucose + Ubiquinone-8 ⇌ Gluconolactone + Ubiquinol-8  (cytosol)
   Genes: 272620.3.peg.134

23. Phosphopentomutase (PPM), EC 5.4.2, 5.4.2.2, 5.4.2.7
   alpha-D-Ribose 1-phosphate ⇌ alpha-D-Ribose 5-phosphate  (cytosol)
   Genes: 272620.3.peg.4851

24. Phosphoribosylpyrophosphate Synthetase (PRPPS), EC 2.7.6.1
   ATP + alpha-D-Ribose 5-phosphate ⇌ AMP + H+ + 5-Phospho-alpha-D-ribose 1-diphosphate  (cytosol)
   Genes: 272620.3.peg.2255

25. Ribokinase (RBK), EC 2.7.1.15
   ATP + D-ribose → ADP + H+ + alpha-D-Ribose 5-phosphate  (cytosol)
   Genes: 272620.3.peg.1740 or 272620.3.peg.352 or 272620.3.peg.4200 or 272620.3.peg.657

26. D-Ribulokinase (RBK_D)
   ATP + D-ribulose → ADP + H+ + D-ribulose 5-phosphate(2-)  (cytosol)
   Genes: 272620.3.peg.2551 or 272620.3.peg.62

27. L-ribulokinase (L-ribulose) (RBK_L1), EC 2.7.1.16
   ATP + L-Ribulose → ADP + H+ + L-Ribulose 5-phosphate  (cytosol)
   Genes: 272620.3.peg.62

28. Xylulokinase (XYLK), EC 2.7.1.17
   ATP + D-xylulose → ADP + H+ + D-xylulose 5-phosphate(2-)  (cytosol)
   Genes: 272620.3.peg.1721 or 272620.3.peg.2546 or 272620.3.peg.3969

Genes: 272620.3.peg.2093, 272620.3.peg.2094, 272620.3.peg.2095, 272620.3.peg.1740, 272620.3.peg.352, 272620.3.peg.4200, 272620.3.peg.657, 272620.3.peg.1720, 272620.3.peg.4849, 272620.3.peg.2381, 272620.3.peg.2553, 272620.3.peg.3359, 272620.3.peg.351, 272620.9.peg.4046, 272620.3.peg.2382, 272620.3.peg.134, 272620.3.peg.885, 272620.3.peg.2504, 272620.3.peg.3843, 272620.3.peg.4234, 272620.3.peg.4265, 272620.9.peg.802, 272620.3.peg.4851, 272620.3.peg.2255, 272620.3.peg.2551, 272620.3.peg.62, 272620.3.peg.1756, 272620.3.peg.3799, 272620.3.peg.1142, 272620.9.peg.3372, 272620.9.peg.1155, 272620.9.peg.2816, 272620.3.peg.4284, 272620.9.peg.8, 272620.3.peg.1144, 272620.9.peg.2817, 272620.3.peg.3362, 272620.3.peg.612, 272620.3.peg.613, 272620.3.peg.842, 272620.3.peg.843, 272620.3.peg.1721, 272620.3.peg.2546, 272620.3.peg.3969